blankName (saracardoso/Metabolic_Models): Transport reactions (part 16 of 20)
Organism: Homo sapiens
4034 reactions and 586 genes.

- 1-Gamma-Linolenoyl-Cholesterol, Cholesterol-Ester (18:3, Delta 6, 9, 12) [extracellular] => 1-Gamma-Linolenoyl-Cholesterol, Cholesterol-Ester (18:3, Delta 6, 9, 12) [cytosol]. Transport of 1-Gamma-Linolenoyl-Cholesterol, Cholesterol-Ester (18:3, Delta 6, 9, 12), no gene assigned. Closed in the default model.
- 1-Gamma-Linolenoyl-Cholesterol, Cholesterol-Ester (18:3, Delta 6, 9, 12) [cytosol] => 1-Gamma-Linolenoyl-Cholesterol, Cholesterol-Ester (18:3, Delta 6, 9, 12) [lysosome]. Intracellular Transport of 1-Gamma-Linolenoyl-Cholesterol, Cholesterol-Ester (18:3, Delta 6, 9, 12), no gene assigned. Closed in the default model.
- 1-Linoleoyl-Cholesterol, Cholesterol-Ester (18:2, Delta 9, 12) [extracellular] => 1-Linoleoyl-Cholesterol, Cholesterol-Ester (18:2, Delta 9, 12) [cytosol]. Transport of 1-Gamma-Linolenoyl-Cholesterol, Cholesterol-Ester (18:2, Delta 9, 12), no gene assigned. Closed in the default model.
- 1-Linoleoyl-Cholesterol, Cholesterol-Ester (18:2, Delta 9, 12) [cytosol] => 1-Linoleoyl-Cholesterol, Cholesterol-Ester (18:2, Delta 9, 12) [lysosome]. Intracellular Transport of 1-Linoleoyl-Cholesterol, Cholesterol-Ester (18:2, Delta 9, 12), no gene assigned. Closed in the default model.
- 1-Vaccenoyl-Cholesterol, Cholesterol-Ester (18:1, Delta 11) [extracellular] => 1-Vaccenoyl-Cholesterol, Cholesterol-Ester (18:1, Delta 11) [cytosol]. Transport of 1-Vaccenoyl-Cholesterol, Cholesterol-Ester (18:1, Delta 11), no gene assigned. Closed in the default model.
- 1-Vaccenoyl-Cholesterol, Cholesterol-Ester (18:1, Delta 11) [cytosol] => 1-Vaccenoyl-Cholesterol, Cholesterol-Ester (18:1, Delta 11) [lysosome]. Intracellular Transport of 1-Vaccenoyl-Cholesterol, Cholesterol-Ester (18:1, Delta 11), no gene assigned. Closed in the default model.
- 1-Timnodnoyl-Cholesterol, Cholesterol-Ester (20:5, Delta 5,8,11,14,17) [extracellular] => 1-Timnodnoyl-Cholesterol, Cholesterol-Ester (20:5, Delta 5,8,11,14,17) [cytosol]. Transport of 1-Timnodnoyl-Cholesterol, Cholesterol-Ester (20:5, Delta 5, 8, 11, 14, 17), no gene assigned. Closed in the default model.
- 1-Timnodnoyl-Cholesterol, Cholesterol-Ester (20:5, Delta 5,8,11,14,17) [cytosol] => 1-Timnodnoyl-Cholesterol, Cholesterol-Ester (20:5, Delta 5,8,11,14,17) [lysosome]. Intracellular Transport of 1-Timnodnoyl-Cholesterol, Cholesterol-Ester (20:5, Delta 5, 8, 11, 14, 17), no gene assigned. Closed in the default model.
- Cholesteryl Arachidonate, Cholesterol-Ester (20:4, Delta 5,8,11,14) [extracellular] => Cholesteryl Arachidonate, Cholesterol-Ester (20:4, Delta 5,8,11,14) [cytosol]. Transport of Cholesteryl Arachidonate, Cholesterol-Ester (20:4, Delta 5, 8, 11, 14), no gene assigned. Closed in the default model.
- Cholesteryl Arachidonate, Cholesterol-Ester (20:4, Delta 5,8,11,14) [cytosol] => Cholesteryl Arachidonate, Cholesterol-Ester (20:4, Delta 5,8,11,14) [lysosome]. Intracellular Transport of Cholesteryl Arachidonate, Cholesterol-Ester (20:4, Delta 5, 8, 11, 14), no gene assigned. Closed in the default model.
- Cholesteryl Docosahexanoate, Cholesterol-Ester (22:6, Delta 4,7,10,13,16,19) [extracellular] => Cholesteryl Docosahexanoate, Cholesterol-Ester (22:6, Delta 4,7,10,13,16,19) [cytosol]. Transport of Cholesteryl Docosahexanoate, Cholesterol-Ester (22:6, Delta 4, 7, 10, 13, 16, 19), no gene assigned. Closed in the default model.
- Cholesteryl Docosahexanoate, Cholesterol-Ester (22:6, Delta 4,7,10,13,16,19) [cytosol] => Cholesteryl Docosahexanoate, Cholesterol-Ester (22:6, Delta 4,7,10,13,16,19) [lysosome]. Intracellular Transport of Cholesteryl Docosahexanoate, Cholesterol-Ester (22:6, Delta 4, 7, 10, 13, 16, 19), no gene assigned. Closed in the default model.
- 3-Hydroxy Butyryl Carnitine [extracellular] <=> 3-Hydroxy Butyryl Carnitine [cytosol]. Transport of 3-Hydroxy Butyryl Carnitine, no gene assigned.
- 3-Hydroxydodecanoylcarnitine [extracellular] <=> 3-Hydroxydodecanoylcarnitine [cytosol]. Transport of 3-Hydroxydodecanoylcarnitine, no gene assigned.
- 3-Hydroxydecanoylcarnitine [extracellular] <=> 3-Hydroxydecanoylcarnitine [cytosol]. Transport of 3-Hydroxydecanoylcarnitine, no gene assigned.
- 3-Hydroxyhexadecenoylcarnitine [extracellular] <=> 3-Hydroxyhexadecenoylcarnitine [cytosol]. Transport of 3-Hydroxyhexadecenoylcarnitine, no gene assigned.
- 3-Hydroxyhexadecanoylcarnitine [extracellular] <=> 3-Hydroxyhexadecanoylcarnitine [cytosol]. Transport of 3-Hydroxyhexadecanoylcarnitine, no gene assigned.
- 3-Hydroxy-Isovaleryl Carnitine [extracellular] <=> 3-Hydroxy-Isovaleryl Carnitine [cytosol]. Transport of 3-Hydroxy-Isovaleryl Carnitine, no gene assigned.
- 3-Hydroxyoctadecadienoylcarnitine [extracellular] <=> 3-Hydroxyoctadecadienoylcarnitine [cytosol]. Transport of 3-Hydroxyoctadecadienoylcarnitine, no gene assigned.
- 3-Hydroxyoctadecanoyl Carnitine [extracellular] <=> 3-Hydroxyoctadecanoyl Carnitine [cytosol]. Transport of 3-Hydroxyoctadecanoyl Carnitine, no gene assigned.
- 3-Hydroxy-Octadecenoyl Carnitine [extracellular] => 3-Hydroxy-Octadecenoyl Carnitine [cytosol]. Transport of 3-Hydroxy-Octadecenoyl Carnitine, no gene assigned. Closed in the default model.
- 3-Hydroxy-Tetradecanoyl Carnitine [extracellular] <=> 3-Hydroxy-Tetradecanoyl Carnitine [cytosol]. Transport of 3-Hydroxy-Tetradecanoyl Carnitine, no gene assigned.
- 3-Hydroxy Tetradecenoyl-7-Carnitine [extracellular] <=> 3-Hydroxy Tetradecenoyl-7-Carnitine [cytosol]. Transport of 3-Hydroxy Tetradecenoyl-7-Carnitine, no gene assigned.
- 3-Hydroxy Trans7,10-Hexadecadienoyl Carnitine [extracellular] <=> 3-Hydroxy Trans7,10-Hexadecadienoyl Carnitine [cytosol]. Transport of 3-Hydroxy Trans7, 10-Hexadecadienoyl Carnitine, no gene assigned.
- 3-Hydroxy Trans5,8Tetradecadienoyl Carnitine [extracellular] <=> 3-Hydroxy Trans5,8Tetradecadienoyl Carnitine [cytosol]. Transport of 3-Hydroxy Trans5, 8Tetradecadienoyl Carnitine, no gene assigned.
- Decenoyl Carnitine [extracellular] => Decenoyl Carnitine [cytosol]. Transport of Decenoyl Carnitine, no gene assigned. Closed in the default model.
- Decanoyl Carnitine [extracellular] <=> Decanoyl Carnitine [cytosol]. Transport of Decanoyl Carnitine, no gene assigned.
- Sebacoyl Carnitine [extracellular] <=> Sebacoyl Carnitine [cytosol]. Transport of Sebacoyl Carnitine, no gene assigned.
- Dodecanedioyl Carnitine [extracellular] <=> Dodecanedioyl Carnitine [cytosol]. Transport of Dodecanedioyl Carnitine, no gene assigned.
- Hexadecanedioic Acid Mono-L-Carnitine Ester [extracellular] <=> Hexadecanedioic Acid Mono-L-Carnitine Ester [cytosol]. Transport of Hexadecanedioic Acid Mono-L-Carnitine Ester, no gene assigned.
- Malonyl Carnitine [extracellular] => Malonyl Carnitine [cytosol]. Transport of Malonyl Carnitine, no gene assigned. Closed in the default model.
- Succinyl Carnitine [extracellular] <=> Succinyl Carnitine [cytosol]. Transport of Succinyl Carnitine, no gene assigned.
- Tiglyl Carnitine [extracellular] <=> Tiglyl Carnitine [cytosol]. Transport of Tiglyl Carnitine, no gene assigned.
- Glutaryl Carnitine [extracellular] <=> Glutaryl Carnitine [cytosol]. Transport of Glutaryl Carnitine, no gene assigned.
- Adipoyl Carnitine [extracellular] <=> Adipoyl Carnitine [cytosol]. Transport of Adipoyl Carnitine, no gene assigned.
- Octenoyl Carnitine [extracellular] => Octenoyl Carnitine [cytosol]. Transport of Octenoyl Carnitine, no gene assigned. Closed in the default model.
- L-octanoylcarnitine [extracellular] <=> L-octanoylcarnitine [cytosol]. Transport of Octanoyl Carnitine, no gene assigned.
- Suberyl Carnitine [extracellular] <=> Suberyl Carnitine [cytosol]. Transport of Suberyl Carnitine, no gene assigned.
- Lauroyl Carnitine [extracellular] => Lauroyl Carnitine [cytosol]. Transport of Lauroyl Carnitine, no gene assigned. Closed in the default model.
- Dodecenoyl Carnitine [extracellular] => Dodecenoyl Carnitine [cytosol]. Transport of Dodecenoyl Carnitine, no gene assigned. Closed in the default model.
- Decadienoyl Carnitine [extracellular] => Decadienoyl Carnitine [cytosol]. Transport of Decadienoyl Carnitine, no gene assigned. Closed in the default model.
- Isovaleryl Carnitine [extracellular] <=> Isovaleryl Carnitine [cytosol]. Transport of Isovaleryl Carnitine, no gene assigned.
- Tetradecadienoyl Carnitine [extracellular] => Tetradecadienoyl Carnitine [cytosol]. Transport of Tetradecadienoyl Carnitine, no gene assigned. Closed in the default model.
- Tetradecenoyl Carnitine [extracellular] => Tetradecenoyl Carnitine [cytosol]. Transport of Tetradecenoyl Carnitine, no gene assigned. Closed in the default model.
- hippurate [mitochondria] => hippurate [cytosol]. Intracellular Transport for Benzoyl-Glycine, no gene assigned. Closed in the default model.
- hippurate [cytosol] <=> hippurate [extracellular]. Transport of Hippurate (Benzoylglycine), Extracellular, no gene assigned.
- phenylacetylglycine [mitochondria] => phenylacetylglycine [cytosol]. Transport of Phenylacetylglycine, Mitochondrial, no gene assigned. Closed in the default model.
- phenylacetylglycine [cytosol] => phenylacetylglycine [extracellular]. Transport of phenylacetylglycine, no gene assigned. PMID 19072164. Closed in the default model.
- Hexanoate (N-C6:0) [mitochondria] => Hexanoate (N-C6:0) [cytosol]. Transport of Hexanoate (N-C6:0), Mitochondrial, no gene assigned. Closed in the default model.
- Hexanoate (N-C6:0) [cytosol] => Hexanoate (N-C6:0) [extracellular]. Transport of Hexanoate (N-C6:0), Extracellular, no gene assigned. Closed in the default model.
- Hexanoate (N-C6:0) [peroxisome] => Hexanoate (N-C6:0) [cytosol]. Transport of Hexanoate (N-C6:0), Peroxisome, no gene assigned. Closed in the default model.
- phenylacetaldehyde [cytosol] => phenylacetaldehyde [mitochondria]. Intracellular Transport of Pacald, no gene assigned. Closed in the default model.
- L-Homocystine [cytosol] <=> L-Homocystine [extracellular]. Transport of Homocystine, no gene assigned.
- 3 3-methoxytyramine [cytosol] + 2 ATP [cytosol] + 2 H2O [cytosol] => 2 ADP [cytosol] + 2 H+ [cytosol] + 2 Pi [cytosol] + 3 3-methoxytyramine [extracellular]. 3-Methoxytyramine Secretion via Secretory Vesicle (ATP Driven), no gene assigned. PMID 21749716.
- homocysteine [extracellular] <=> homocysteine [cytosol]. Homocysteine Transport, Extracellular, no gene assigned. PMID 21749716.
- H+ [extracellular] => H+ [cytosol]. Proton Diffusion, no gene assigned. PMID 21749716. Closed in the default model.
- thiamin-P [extracellular] => thiamin-P [cytosol]. Thiamine Monophosphate Transport (Passive - Red Blood Cell), no gene assigned. PMID 21749716. Closed in the default model.
- core 4 [Golgi apparatus] => core 4 [extracellular]. Core4 (Mucin O-Glycan) Export, no gene assigned. PMID 25901891. Closed in the default model.
- core 5 [Golgi apparatus] => core 5 [extracellular]. Core5 (Mucin O-Glycan) Export, no gene assigned. PMID 25901891. Closed in the default model.
- core 7 [Golgi apparatus] => core 7 [extracellular]. Core7 (Mucin O-Glycan) Export, no gene assigned. PMID 25901891. Closed in the default model.
- core 8 [Golgi apparatus] => core 8 [extracellular]. Core8 (Mucin O-Glycan) Export, no gene assigned. PMID 25901891. Closed in the default model.
- disialyl-T antigen [Golgi apparatus] => disialyl-T antigen [extracellular]. Dst_Antigen (Mucin O-Glycan) Export, no gene assigned. PMID 25901891. Closed in the default model.
- de-Fuc form of PA6 (wo peptide linkage) [extracellular] => de-Fuc form of PA6 (wo peptide linkage) [cytosol]. De-Fuc Form of Pa6 (W/O Peptide Linkage) Transport, Lysosome to Extracellular, no gene assigned. PMID 25901891. Closed in the default model.
- sialyl-Tn antigen [Golgi apparatus] => sialyl-Tn antigen [extracellular]. Stn_Antigen (Mucin O-Glycan) Export, no gene assigned. PMID 25901891.
- F1alpha [extracellular] <=> F1alpha [lysosome]. Transport of F1Alpha, Lysosomal (EC 6.2.1.2), no gene assigned.
- F1alpha [extracellular] <=> F1alpha [Golgi apparatus]. Transport of F1Alpha, Golgi Apparatus, no gene assigned.
- F1alpha [Golgi apparatus] => F1alpha [lysosome]. MAR08259, no gene assigned. Closed in the default model.
- glcnac-alpha-1,4-core 1 [Golgi apparatus] <=> glcnac-alpha-1,4-core 1 [cytosol]. Transport of gncore  1, Golgi Apparatus, no gene assigned.
- glcnac-alpha-1,4-core 1 [cytosol] <=> glcnac-alpha-1,4-core 1 [extracellular]. Extracellular Transport of gncore  1, no gene assigned.
- 4-hydroxyphenyllactate [cytosol] + H+ [cytosol] <=> H+ [mitochondria] + 4-hydroxyphenyllactate [mitochondria]. Transport of 3-(4-Hydroxyphenyl)Lactate, Mitochondrial, no gene assigned.
- 3-hydroxyisobutyrate [mitochondria] => 3-hydroxyisobutyrate [cytosol]. Transport of 3-Hydroxy-Isobutyrate, Mitochondrial, no gene assigned.
- 3-hydroxyisobutyrate [cytosol] <=> 3-hydroxyisobutyrate [extracellular]. Transport of 3-Hydroxy-2-Methylpropanoate, Diffusion (EC 3.1.1.4), no gene assigned.
- hydracrylate [cytosol] <=> hydracrylate [mitochondria]. Transport of 3-Hydroxypropionate, Mitochondrial, no gene assigned.
- N-acetyl-L-glutamate [cytosol] => N-acetyl-L-glutamate [mitochondria]. Transport of N-Acetyl-L-Glutamate, Mitochondrial (EC 6.2.1.2), no gene assigned. Closed in the default model.
- homoserine [mitochondria] => homoserine [cytosol]. Transport of L-Homoserine, Mitochondrial, no gene assigned. Closed in the default model.
- PGP-CL pool [mitochondria] <=> PGP-CL pool [cytosol]. Transport of Phosphatidyl Glycerol Phosphate, Mitochondrial (EC 6.2.1.2), no gene assigned.
- O-methylhippurate [cytosol] <=> O-methylhippurate [extracellular]. Transport of O-Methylhippurate, Extracellular, no gene assigned. PMID 4436409.
- prostaglandin E2 [mitochondria] => prostaglandin E2 [cytosol]. Transport of Prostaglandin E2, Mitochondrial, no gene assigned. Closed in the default model.
- lathosterol [cytosol] => lathosterol [endoplasmic reticulum]. Transport of 5Alpha-Cholest-7-En-3Beta-Ol, Endoplasmatic Reticulum, no gene assigned. Closed in the default model.
- PG-CL pool [mitochondria] <=> PG-CL pool [cytosol]. Transport of Phosphatidylglycerol, Endoplasmatic Reticulum, no gene assigned.
- PG-CL pool [extracellular] <=> PG-CL pool [cytosol]. Phosphatidylglycerol Transport (EC 3.1.3.18), no gene assigned. PMID 2164460, 6290284.
- ATP [cytosol] + H2O [cytosol] + PG-CL pool [cytosol] => ADP [cytosol] + H+ [cytosol] + Pi [cytosol] + PG-CL pool [extracellular]. Phosphatidylglycerol Transport by ABCa3, encoded by ABCA3. Closed in the default model.
- glycogenin G4G4 [cytosol] => glycogenin G4G4 [extracellular]. Transport of Phosphorylase-Limit Dextrin, no gene assigned. Closed in the default model.
- 3alpha,7alpha-dihydroxy-5beta-cholestanate [cytosol] + ATP [cytosol] + H2O [cytosol] => ADP [cytosol] + H+ [cytosol] + Pi [cytosol] + 3alpha,7alpha-dihydroxy-5beta-cholestanate [extracellular]. Transport of 3Alpha, 7Alpha-Dihydroxy-5Beta-Cholestanate, Active Transport, encoded by ABCB11 or ABCC3 or ABCC11. PMID 19498215. Closed in the default model.
- 3alpha,7alpha-dihydroxy-5beta-cholestanate [cytosol] + Na+ [cytosol] <=> Na+ [extracellular] + 3alpha,7alpha-dihydroxy-5beta-cholestanate [extracellular]. Transport of 3Alpha, 7Alpha-Dihydroxy-5Beta-Cholestanate, Sodium Symport, encoded by SLC10A1. PMID 19498215.
- 3alpha,7alpha,12alpha-trihydroxy-5beta-cholestanate [cytosol] + ATP [cytosol] + H2O [cytosol] => ADP [cytosol] + H+ [cytosol] + Pi [cytosol] + 3alpha,7alpha,12alpha-trihydroxy-5beta-cholestanate [extracellular]. Transport of 3Alpha, 7Alpha, 12Alpha-Trihydroxy-5Beta-Cholestanoate, Active Transport, encoded by ABCB11 or ABCC3 or ABCC11. PMID 19498215. Closed in the default model.
- 3alpha,7alpha,12alpha-trihydroxy-5beta-cholestanate [cytosol] + Na+ [cytosol] <=> Na+ [extracellular] + 3alpha,7alpha,12alpha-trihydroxy-5beta-cholestanate [extracellular]. Transport of 3Alpha, 7Alpha, 12Alpha-Trihydroxy-5Beta-Cholestanoate, Sodium Symport, encoded by SLC10A1. PMID 19498215.
- 5beta-cholestane-3alpha,7alpha,26-triol [cytosol] + ATP [cytosol] + H2O [cytosol] => ADP [cytosol] + H+ [cytosol] + Pi [cytosol] + 5beta-cholestane-3alpha,7alpha,26-triol [extracellular]. Transport of 5Beta-Cholestane-3Alpha, 7Alpha, 26-Triol, Active Transport, encoded by ABCB11 or ABCC3 or ABCC11. PMID 19498215. Closed in the default model.
- 5beta-cholestane-3alpha,7alpha,26-triol [cytosol] + Na+ [cytosol] => Na+ [extracellular] + 5beta-cholestane-3alpha,7alpha,26-triol [extracellular]. Transport of 5Beta-Cholestane-3Alpha, 7Alpha, 26-Triol, Sodium Symport, encoded by SLC10A1. PMID 19498215. Closed in the default model.
- ATP [cytosol] + H2O [cytosol] + 7-Ketolithocholate [cytosol] => ADP [cytosol] + H+ [cytosol] + Pi [cytosol] + 7-Ketolithocholate [extracellular]. Transport of 7-Ketolithocholate, Active Transport, encoded by ABCB11 or ABCC3 or ABCC11. PMID 19498215. Closed in the default model.
- Na+ [cytosol] + 7-Ketolithocholate [cytosol] => Na+ [extracellular] + 7-Ketolithocholate [extracellular]. Transport of 7-Ketolithocholate, Sodium Symport, encoded by SLC10A1. PMID 19498215. Closed in the default model.
- H+ [extracellular] + Glycylleucine [extracellular] => H+ [cytosol] + Glycylleucine [cytosol]. Transport of Glycylleucine by the Apical Pept1 Amino Acid Transporters, encoded by SLC15A1. PMID 7858848, 14965252, 14977407, 10330047.
- H+ [extracellular] + phenylpyruvate [extracellular] <=> H+ [cytosol] + phenylpyruvate [cytosol]. Transport of Phenylpyruvate via Proton Symport, encoded by SLC16A7 or SLC16A3 or SLC16A1. PMID 4418160.
- H+ [mitochondria] + phenylpyruvate [mitochondria] <=> H+ [cytosol] + phenylpyruvate [cytosol]. Transport of Phenylpyruvate via Proton Symport, Mitochondrial, encoded by MPC1 and MPC2. PMID 22883228, 25748677.
- vanillylmandelate [cytosol] => vanillylmandelate [extracellular]. Transport 3-Methoxy-4-Hydroxymandelate, Extracellular, no gene assigned. PMID 15317907.
- glyoxalate [cytosol] => glyoxalate [extracellular]. Transport of Glyoxylate, Extracellular, no gene assigned. PMID 17055076, 23966945.
- 2-methylbutyrylglycine [mitochondria] => 2-methylbutyrylglycine [cytosol]. 2-Methylbutyrylglycine Transport, Mitochondrial, no gene assigned. Closed in the default model.
- 3-methylcrotonoylglycine [mitochondria] => 3-methylcrotonoylglycine [cytosol]. 3-Methyl-Crotonyl-Glycine Transport, Mitochondrial, no gene assigned. Closed in the default model.
- isovalerylglycine [mitochondria] => isovalerylglycine [cytosol]. Isovalerylglycine Transport, Mitochondrial, no gene assigned.
- N-Acetyl-Tyrosine [mitochondria] => N-Acetyl-Tyrosine [cytosol]. Transport of N-Acetyl-Tyrosine into Cytosol, no gene assigned. PMID 7705801, 2507878, 11005799. Closed in the default model.
- N-Acetyl-Tyrosine [cytosol] => N-Acetyl-Tyrosine [extracellular]. Secretion of N-Acetyl-Tyrosine, no gene assigned. PMID 7705801, 2507878, 11005799. Closed in the default model.
- Succinylacetone [cytosol] => Succinylacetone [extracellular]. Transport of Succinylacetone, no gene assigned.
- N-Acetylvanilalanine [mitochondria] => N-Acetylvanilalanine [cytosol]. Transport of Acetyl-Vanilalanine, no gene assigned. Closed in the default model.
- N-Acetylvanilalanine [cytosol] => N-Acetylvanilalanine [extracellular]. Secretion of Acetyl-Vanilalanine, no gene assigned. Closed in the default model.
- Vanil-Lactate [cytosol] => Vanil-Lactate [extracellular]. Secretion of Vanil-Lactate, no gene assigned. Closed in the default model.
- 2-Hydroxy-3-Methyl-Valerate [cytosol] => 2-Hydroxy-3-Methyl-Valerate [extracellular]. Transport of 2-Hydroxy-3-Methyl-Valerate, no gene assigned. Closed in the default model.
- 2-Hydroxy-Isovalerate [cytosol] <=> 2-Hydroxy-Isovalerate [extracellular]. Transport of 2-Hydroxy-Isovalerate, no gene assigned.
- 2-Methyl-3-Hydroxy-Butyrate [mitochondria] => 2-Methyl-3-Hydroxy-Butyrate [cytosol]. Transport of 2-Methyl-3-Hydroxy-Butyrate, Mitochondrial, no gene assigned. Closed in the default model.
- 2-Methyl-3-Hydroxy-Butyrate [cytosol] => 2-Methyl-3-Hydroxy-Butyrate [extracellular]. Transport of 2-Methyl-3-Hydroxy-Butyrate, Extracellular, no gene assigned. Closed in the default model.
- 2-Methyl-3-Oxo-Valerate [mitochondria] => 2-Methyl-3-Oxo-Valerate [cytosol]. Transport of 2-Methyl-3-Oxo-Valerate, Mitochondrial, no gene assigned.
- 2-Methyl-3-Hydroxy-Valerate [cytosol] => 2-Methyl-3-Hydroxy-Valerate [extracellular]. Transport of 2-Methyl-3-Hydroxy-Valerate, no gene assigned.
- 3-Hydroxy-3-Methyl-Glutarate [cytosol] => 3-Hydroxy-3-Methyl-Glutarate [extracellular]. Transport of 3-Hydroxy-3-Methyl-Glutarate, no gene assigned.
- 3-Methyl-Glutaconate [mitochondria] => 3-Methyl-Glutaconate [cytosol]. Transport of 3-Methyl-Glutaconate, Mitochondrial, no gene assigned. Closed in the default model.
- 3-Methyl-Glutaconate [cytosol] => 3-Methyl-Glutaconate [extracellular]. Transport of 3-Methyl-Glutaconate, Extracellular, no gene assigned. Closed in the default model.
- 3-Methyl-Glutarate [cytosol] => 3-Methyl-Glutarate [extracellular]. Transport of 3-Methyl-Glutarate, no gene assigned. Closed in the default model.
- Propionyl-Glycine [mitochondria] => Propionyl-Glycine [cytosol]. Transport of Propionyl-Glycine, Mitochondrial, no gene assigned. Closed in the default model.
- Propionyl-Glycine [cytosol] => Propionyl-Glycine [extracellular]. Transport of Propionyl-Glycine, Extracellular, no gene assigned. Closed in the default model.
- Mevalonate-Lactone [cytosol] => Mevalonate-Lactone [extracellular]. Transport of Mevalonate-Lactone, no gene assigned. PMID 11522061. Closed in the default model.
- Tiglyl Glycine [mitochondria] => Tiglyl Glycine [cytosol]. Transport of Tiglylglycine, Mitochondrial, no gene assigned. Closed in the default model.
- Tiglyl Glycine [cytosol] => Tiglyl Glycine [extracellular]. Transport of Tiglylglycine, Extracellular, no gene assigned. Closed in the default model.
- 3-Hydroxy-Glutarate [mitochondria] => 3-Hydroxy-Glutarate [cytosol]. Transport of 3-Hydroxy-Glutarate, Mitochondrial, no gene assigned. PMID 16573641, 18348873, 16111821.
- 3-Hydroxy-Glutarate [cytosol] => 3-Hydroxy-Glutarate [extracellular]. Transport of 3-Hydroxy-Glutarate, Extracellular, no gene assigned. PMID 16573641, 18348873, 16111821. Closed in the default model.
- Glutaconate [mitochondria] => Glutaconate [cytosol]. Transport of Glutaconate, Mitochondrial, no gene assigned. PMID 15922108. Closed in the default model.
- Glutaconate [cytosol] => Glutaconate [extracellular]. Transport of Glutaconate, Extracellular, no gene assigned. PMID 15922108. Closed in the default model.
- 3-Hydroxyisovaleric Acid [mitochondria] => 3-Hydroxyisovaleric Acid [cytosol]. Transport of 3-Hydroxy-Isovalerate, Mitochondrial, no gene assigned. PMID 4684367, 7116632. Closed in the default model.
- 3-Hydroxyisovaleric Acid [cytosol] => 3-Hydroxyisovaleric Acid [extracellular]. Transport of 3-Hydroxy-Isovalerate, Extracellular, no gene assigned. PMID 4684367, 7116632. Closed in the default model.
- 3-Hydroxy-Adipate [peroxisome] => 3-Hydroxy-Adipate [cytosol]. Transport of 3-Hydroxy-Adipate, Peroxisomal, no gene assigned. PMID 2739576.
- 3-Hydroxy-Adipate [cytosol] => 3-Hydroxy-Adipate [extracellular]. Transport of 3-Hydroxy-Adipate, Extracellular, no gene assigned. PMID 2739576.
- 3-Hydroxy-Sebacic Acid [peroxisome] => 3-Hydroxy-Sebacic Acid [cytosol]. Transportof 3-Hydroxy-Sebacic Acid, Peroxisomal, no gene assigned. PMID 8295400, 14708889, 1444166.
- 3-Hydroxy-Sebacic Acid [cytosol] => 3-Hydroxy-Sebacic Acid [extracellular]. Transport of 3-Hydroxy-Sebacic Acid, Extracellular (EC 2.3.1.1), no gene assigned. PMID 8295400, 14708889, 1444166.
- 3-Hydoxy-Suberic Acid [peroxisome] => 3-Hydoxy-Suberic Acid [cytosol]. Transport of 3-Hydoxy-Suberic Acid, Peroxisomal, no gene assigned. PMID 2001377.
- 3-Hydoxy-Suberic Acid [cytosol] => 3-Hydoxy-Suberic Acid [extracellular]. Transport of 3-Hydoxy-Suberic Acid, Extracellular, no gene assigned. PMID 2001377.
- 5-Hydroxyhexanoic Acid [cytosol] => 5-Hydroxyhexanoic Acid [extracellular]. Transport of 5-Hydroxy-Hexanoate, Extracellular (EC 2.6.1.2), no gene assigned. PMID 8371066. Closed in the default model.
- 7-Hydroxy-Octanoate [cytosol] => 7-Hydroxy-Octanoate [extracellular]. Transport of 7-Hydroxy-Octanoate, Extracellular, no gene assigned. PMID 8799296, 2094705. Closed in the default model.
- Ethylmalonic Acid [cytosol] => Ethylmalonic Acid [extracellular]. Transport of Ethylmalonic Acid, no gene assigned. PMID 500826, 8283379, 22133302, 8725270. Closed in the default model.
- Hexanoyl-Glycine [cytosol] => Hexanoyl-Glycine [extracellular]. Transport of Hexanoyl-Glycine, no gene assigned. PMID 500826, 8283379, 22133302, 8725270. Closed in the default model.
- Methyl-Succinate [cytosol] => Methyl-Succinate [extracellular]. Transport of Methyl-Succinate, no gene assigned. PMID 8799296, 2094705. Closed in the default model.
- Suberyl-Glycine [cytosol] => Suberyl-Glycine [extracellular]. Transport of Suberyl-Glycine, no gene assigned. PMID 2775902, 947635. Closed in the default model.
- 4-Hydroxy-Butyrate [mitochondria] => 4-Hydroxy-Butyrate [cytosol]. Transport of 4-Hydroxy-Butyrate, Mitochondrial, no gene assigned. PMID 9553943, 3126356.
- 4-Hydroxy-Butyrate [cytosol] => 4-Hydroxy-Butyrate [extracellular]. Transport of 4-Hydroxy-Butyrate, Extracellular, no gene assigned. PMID 9553943, 3126356.
- 1-alkyl-2-lysoglycerol-3-phosphocholine [cytosol] + ATP [cytosol] + H2O [cytosol] => 1-alkyl-2-lysoglycerol-3-phosphocholine [extracellular] + ADP [cytosol] + H+ [cytosol] + Pi [cytosol]. 1-Alkyl 2-Acylglycerol 3-Phosphocholine Transport (EC 3.6.3.44, 3.6.3.1), encoded by ABCB4 or ATP8B1 or ATP8B2 or ABCA1 or ATP10A. PMID 9070263, 11355874, 25947375. Closed in the default model.
- 2-acetyl-1-alkyl-sn-glycero-3-phosphocholine [cytosol] + ATP [cytosol] + H2O [cytosol] => 2-acetyl-1-alkyl-sn-glycero-3-phosphocholine [extracellular] + ADP [cytosol] + H+ [cytosol] + Pi [cytosol]. Transport of 1-Alkyl 2-Acteylglycerol 3-Phosphocholine (EC 3.6.3.44, 3.6.3.1), encoded by ABCB4 or ATP8B1 or ATP8B2 or ABCA1 or ATP10A. PMID 9070263, 11355874, 25947375. Closed in the default model.
- SM pool [cytosol] => SM pool [extracellular]. Transport of Sphingomyeline, no gene assigned. Closed in the default model.
- ATP [cytosol] + digalactosylceramidesulfate [cytosol] + H2O [cytosol] => ADP [cytosol] + digalactosylceramidesulfate [extracellular] + H+ [cytosol] + Pi [cytosol]. Extracellular Transport of Digalactosylceramidesulfate, Active Transport (EC 3.6.3.44), encoded by ABCB1 or ABCC1.
- ATP [cytosol] + H2O [cytosol] + SM pool [cytosol] => ADP [cytosol] + H+ [cytosol] + Pi [cytosol] + SM pool [extracellular]. Extracellular Transport of Sphingomyeline, Active Transport (EC 3.6.3.44), encoded by ABCB1 or ABCC1.
- 2-Hydroxy-Glutarate [cytosol] => 2-Hydroxy-Glutarate [extracellular]. Transport of 2-Hydroxy-Glutarate, Extracellular, no gene assigned. PMID 16573641. Closed in the default model.
- Glutarate [cytosol] => Glutarate [extracellular]. Transport of Glutarate, Extracellular, no gene assigned. Closed in the default model.
- 7Z,10Z-Hexadecadienoic Acid [mitochondria] + H+ [inner mitochondria] => H+ [mitochondria] + 7Z,10Z-Hexadecadienoic Acid [cytosol]. Transport of 7Z, 10Z-Hexadecadienoic Acid into Cytosol, encoded by UCP1. PMID 20388489, 18628202, 11446442, 10428973.
- ATP [cytosol] + H2O [cytosol] + 7Z,10Z-Hexadecadienoic Acid [cytosol] => ADP [cytosol] + H+ [cytosol] + Pi [cytosol] + 7Z,10Z-Hexadecadienoic Acid [extracellular]. Transport of 7Z, 10Z-Hexadecadienoic Acid into Extracellular Space, no gene assigned. PMID 24653705, 9831619, 5555776, 23104810.
- (Z,Z,Z)-7,10,13-Hexadecatrienoic Acid [mitochondria] + H+ [inner mitochondria] => H+ [mitochondria] + (Z,Z,Z)-7,10,13-Hexadecatrienoic Acid [cytosol]. Transport of 7, 10, 13-Hexadecatrienoic Acid into Cytosol, encoded by UCP1. PMID 20388489, 18628202, 11446442, 10428973.
- ATP [cytosol] + H2O [cytosol] + (Z,Z,Z)-7,10,13-Hexadecatrienoic Acid [cytosol] => ADP [cytosol] + H+ [cytosol] + Pi [cytosol] + (Z,Z,Z)-7,10,13-Hexadecatrienoic Acid [extracellular]. Transport of 7, 10, 13-Hexadecatrienoic Acid into Extracellular Space, no gene assigned. PMID 24653705, 9831619, 5555776, 23104810.
- Trans-Delta-2-Heptadecanoic Acid [mitochondria] + H+ [inner mitochondria] => H+ [mitochondria] + Trans-Delta-2-Heptadecanoic Acid [cytosol]. Transport of Trans-Delta-2-Heptadecanoic Acid, Mitochondrial, encoded by UCP1. PMID 20388489, 18628202, 11446442, 10428973.
- ATP [cytosol] + H2O [cytosol] + Trans-Delta-2-Heptadecanoic Acid [cytosol] => ADP [cytosol] + H+ [cytosol] + Pi [cytosol] + Trans-Delta-2-Heptadecanoic Acid [extracellular]. Transport of Trans-Delta-2-Heptadecanoic Acid, Extracellular, no gene assigned. PMID 24653705, 9831619, 5555776, 23104810.
- ATP [cytosol] + H2O [cytosol] + Trans,Cis,Cis-2,11,14-Eicosatrienoic Acid [cytosol] => ADP [cytosol] + H+ [cytosol] + Pi [cytosol] + Trans,Cis,Cis-2,11,14-Eicosatrienoic Acid [extracellular]. Transport of Trans, Cis, Cis-2, 11, 14-Eicosatrienoic Acid, no gene assigned.
- 5,8,11,14,17-Eicosapentenoic Acid [mitochondria] + H+ [inner mitochondria] => H+ [mitochondria] + 5,8,11,14,17-Eicosapentenoic Acid [cytosol]. Transport of 5, 8, 11, 14, 17-Eicosapentenoic Acid, Mitochondrial, encoded by UCP1. PMID 20388489, 18628202, 11446442, 10428973.
- ATP [cytosol] + H2O [cytosol] + 5,8,11,14,17-Eicosapentenoic Acid [cytosol] => ADP [cytosol] + H+ [cytosol] + Pi [cytosol] + 5,8,11,14,17-Eicosapentenoic Acid [extracellular]. Transport of 5, 8, 11, 14, 17-Eicosapentenoic Acid, Extracellular Space, no gene assigned. PMID 24653705, 9831619, 5555776, 23104810.
- 4-androstene-3,17-dione [cytosol] + ATP [cytosol] + H2O [cytosol] => ADP [cytosol] + H+ [cytosol] + Pi [cytosol] + 4-androstene-3,17-dione [extracellular]. Transport of Androst-4-Ene-3, 17-Dione, Extracellular, encoded by ABCB1. PMID 15290871.
- 5alpha-androstane-3alpha,17beta-diol [cytosol] + ATP [cytosol] + H2O [cytosol] => ADP [cytosol] + H+ [cytosol] + Pi [cytosol] + 5alpha-androstane-3alpha,17beta-diol [extracellular]. Transport of 5Alpha-Androstane-3Alpha, 17Beta-Diol, Extracellular, encoded by ABCB1. PMID 15290871.
- 2-hydroxyestradiol-17beta [cytosol] + ATP [cytosol] + H2O [cytosol] => ADP [cytosol] + H+ [cytosol] + Pi [cytosol] + 2-hydroxyestradiol-17beta [extracellular]. Transport of 2-Hydroxyestradiol-17Beta, Extracellular, encoded by ABCB1. PMID 15290871.
- 2-methoxyestrone [cytosol] + ATP [cytosol] + H2O [cytosol] => ADP [cytosol] + H+ [cytosol] + Pi [cytosol] + 2-methoxyestrone [extracellular]. Transport of 2-Methoxyestrone, Extracellular, encoded by ABCB1. PMID 15290871.
- 2-methoxyestradiol-17beta [cytosol] + ATP [cytosol] + H2O [cytosol] => ADP [cytosol] + H+ [cytosol] + Pi [cytosol] + 2-methoxyestradiol-17beta [extracellular]. Transport of 2-Methoxyestradiol-17Beta, Extracellular, encoded by ABCB1. PMID 15290871.
- 21-hydroxyallopregnanolone [cytosol] + ATP [cytosol] + H2O [cytosol] => ADP [cytosol] + H+ [cytosol] + Pi [cytosol] + 21-hydroxyallopregnanolone [extracellular]. Transport of 21-Hydroxyallopregnanolone, Extracellular, encoded by ABCB1. PMID 15290871.
- 11-deoxycortisol [cytosol] + ATP [cytosol] + H2O [cytosol] => ADP [cytosol] + H+ [cytosol] + Pi [cytosol] + 11-deoxycortisol [extracellular]. Transport of 11-Deoxycortisol, Extracellular, encoded by ABCB1. PMID 15290871.
- 11-deoxycorticosterone [cytosol] + ATP [cytosol] + H2O [cytosol] => ADP [cytosol] + H+ [cytosol] + Pi [cytosol] + 11-deoxycorticosterone [extracellular]. Transport of 11-Deoxycorticosterone, Extracellular, encoded by ABCB1. PMID 15290871.
- ATP [cytosol] + H2O [cytosol] + pregnenolone [cytosol] => ADP [cytosol] + H+ [cytosol] + Pi [cytosol] + pregnenolone [extracellular]. Transport of Pregnenolone, Extracellular, encoded by ABCB1. PMID 15290871.
- allopregnanolone [cytosol] + ATP [cytosol] + H2O [cytosol] => ADP [cytosol] + H+ [cytosol] + Pi [cytosol] + allopregnanolone [extracellular]. Transport of Allopregnanolone, Extracellular, encoded by ABCB1. PMID 15290871.
- 17alpha-hydroxyprogesterone [cytosol] + ATP [cytosol] + H2O [cytosol] => ADP [cytosol] + H+ [cytosol] + Pi [cytosol] + 17alpha-hydroxyprogesterone [extracellular]. Transport of 17Alpha-Hydroxyprogesterone, Extracellular, encoded by ABCB1. PMID 15290871.
- 17alpha-hydroxypregnenolone [cytosol] + ATP [cytosol] + H2O [cytosol] => ADP [cytosol] + H+ [cytosol] + Pi [cytosol] + 17alpha-hydroxypregnenolone [extracellular]. Transport of 17Alpha-Hydroxypregnenolone, Extracellular, encoded by ABCB1. PMID 15290871.
- 5alpha-pregnane-3,20-dione [cytosol] + ATP [cytosol] + H2O [cytosol] => ADP [cytosol] + H+ [cytosol] + Pi [cytosol] + 5alpha-pregnane-3,20-dione [extracellular]. Transport of 5Alpha-Pregnane-3, 20-Dione, Extracellular, encoded by ABCB1. PMID 15290871.
- ATP [cytosol] + H2O [cytosol] + pregnenolone sulfate [cytosol] => ADP [cytosol] + H+ [cytosol] + Pi [cytosol] + pregnenolone sulfate [extracellular]. Transport of Pregnenolone Sulfate, Extracellular, encoded by ABCB1. PMID 15290871.
- 17alpha-hydroxypregnenolone sulfate [cytosol] + ATP [cytosol] + H2O [cytosol] => ADP [cytosol] + H+ [cytosol] + Pi [cytosol] + 17alpha-hydroxypregnenolone sulfate [extracellular]. Transport of 17Alpha-Hydroxypregnenolone Sulfate, Extracellular, encoded by ABCB1. PMID 15290871.
- 4-hydroxy-2-nonenal [cytosol] + ATP [cytosol] + H2O [cytosol] => ADP [cytosol] + H+ [cytosol] + Pi [cytosol] + 4-hydroxy-2-nonenal [extracellular]. Transport (ATP-Dependent) into Extracellular Space (EC 3.6.3.44), encoded by ABCC1. PMID 17121932.
- D-glucarate [extracellular] => D-glucarate [cytosol]. Transport by Glut-5 Transporter into Extracellular Space, encoded by SLC2A5. PMID 23084044. Closed in the default model.
- 2-hydroxyphenylacetate [cytosol] + H+ [cytosol] <=> H+ [extracellular] + 2-hydroxyphenylacetate [extracellular]. 2-Hydroxyphenylacetate Proton Symport, Cytosol (EC 3.6.3.44), encoded by SLC16A1. PMID 15686408.
- N8-acetylspermidine [cytosol] <=> N8-acetylspermidine [extracellular]. N (8)-Acetylspermidinium Transport, Cytosol, encoded by SLC22A1. PMID 23851697.
- N-methylsalsolinol [cytosol] => N-methylsalsolinol [extracellular]. Facilitated Diffusion Through Uniport Oct2 into Extracellular Space, encoded by SLC22A2. PMID 17460754. Closed in the default model.
- H+ [cytosol] + N-methylsalsolinol [cytosol] <=> H+ [extracellular] + N-methylsalsolinol [extracellular]. Transport by Pmat Transporter into Extracellular Space (EC 3.6.3.44), encoded by SLC29A4. PMID 26376205.
- salsolinol [cytosol] <=> salsolinol [extracellular]. Facilitated Diffusion Through Uniport Oct2 into Extracellular Space (EC 3.6.3.44), encoded by SLC22A2. PMID 17460754.
- H+ [extracellular] + 2-oxobutyrate [extracellular] <=> 2-oxobutyrate [cytosol] + H+ [cytosol]. Transport by Monocarboxylate Transporter-2 into Extracellular Space, encoded by SLC16A7. PMID 9786900, 17502341.
- 2-oxobutyrate [cytosol] + H+ [cytosol] => 2-oxobutyrate [mitochondria] + H+ [mitochondria]. MAR05348, encoded by SLC16A8 or SLC16A6 or SLC16A7 or SLC16A3 or SLC16A1 or SLC16A4 or SLC16A5. PMID 12107270, 12739169, 12829793, 17245649, 18375207, 8476015, 8557697, 9786900.
- 2-oxobutyrate [mitochondria] + H+ [inner mitochondria] => 2-oxobutyrate [cytosol] + H+ [mitochondria]. MAR05349, encoded by SLC16A8 or SLC16A6 or SLC16A7 or SLC16A3 or SLC16A1 or SLC16A4 or SLC16A5. PMID 17603022, 6240978, 7876265. Closed in the default model.
- ATP [cytosol] + H2O [cytosol] + protoporphyrin [cytosol] => ADP [cytosol] + H+ [cytosol] + Pi [cytosol] + protoporphyrin [extracellular]. Transport by ABCg2 into Extracellular Space (EC 3.6.3.44), encoded by ABCG2. PMID 20705604.
- H+ [cytosol] + tyramine [cytosol] <=> H+ [extracellular] + tyramine [extracellular]. Tyraminium Proton Symport, Cytosol (EC 3.6.3.44), encoded by SLC29A4. PMID 16099839.
- H+ [cytosol] + tryptamine [cytosol] <=> H+ [extracellular] + tryptamine [extracellular]. Tryptaminium Transport, Cytosol, encoded by SLC29A4. PMID 16099839, 22396231.
- Na+ [extracellular] + selenomethionine [extracellular] => Na+ [cytosol] + selenomethionine [cytosol]. Transport in via Sodium Symport into Extracellular Space, encoded by (CLTRN and SLC6A19) or (ACE2 and SLC6A19) or SLC38A1 or SLC38A2 or SLC22A5 or SLC6A14. PMID 2723818. Closed in the default model.
- selenomethionine [extracellular] <=> selenomethionine [cytosol]. Assumed Passive Diffusion into Extracellular Space, no gene assigned.
- 5(S)-HEPE [cytosol] + ATP [cytosol] + H2O [cytosol] => ADP [cytosol] + H+ [cytosol] + Pi [cytosol] + 5(S)-HEPE [extracellular]. Transport (ATP-Dependent) into Extracellular Space, encoded by ABCC1 or ABCC4. PMID 18353444, 23945567.
- 5,15-DiHETE [cytosol] + ATP [cytosol] + H2O [cytosol] => ADP [cytosol] + H+ [cytosol] + Pi [cytosol] + 5,15-DiHETE [extracellular]. Transport (ATP-Dependent) into Extracellular Space (EC 3.6.3.44), encoded by ABCC1 or ABCC4. PMID 18353444, 23945567.
- 15-deoxy-prostaglandin J2 [cytosol] + ATP [cytosol] + H2O [cytosol] => ADP [cytosol] + H+ [cytosol] + Pi [cytosol] + 15-deoxy-prostaglandin J2 [extracellular]. Transport (ATP-Dependent) into Extracellular Space, encoded by ABCC1 or ABCC4. PMID 12835412, 18353444.
- 11-dehydro-thromboxane B2 [cytosol] + ATP [cytosol] + H2O [cytosol] => ADP [cytosol] + H+ [cytosol] + Pi [cytosol] + 11-dehydro-thromboxane B2 [extracellular]. Transport (ATP-Dependent) into Extracellular Space (EC 3.6.3.44), encoded by ABCC1 or ABCC4. PMID 12835412, 18353444.
- quinonoid dihydrobiopterin [extracellular] <=> quinonoid dihydrobiopterin [cytosol]. Transport by Ent1/Ent2 into Extracellular Space, encoded by SLC29A1 or SLC29A2. PMID 20956085.